Benzoate degradation in Escherichia coli C 34666
Subsystem of AGORA2 Escherichia coli C 34666, a genome-scale metabolic model of Escherichia coli C 34666, version 2.01. It holds 3 reactions and 2 genes.

reaction | equation | compartment | EC | gene rule | PMID
3OXCOAT: 3-oxoadipyl-CoA thiolase | CoA + 3-Oxoadipyl-CoA -> Acetyl-CoA + Succinyl-CoA | cytosol | 2.3.1.174 | - | -
BZDIOLDH: 1,2-dihydrodihydroxybenzoate dehydrogenase | cis-1,2-dihydroxycyclohexa-3,5-diene-1-carboxylate + NAD+ -> Catechol + CO2 + H+ + NADH | cytosol | 1.3.1.25 | WP_001398753.1 | -
BZLFCL: benzoylformate carboxy-lyase | Benzoylformate + H+ <-> Benzaldehyde + CO2 | cytosol | - | ECC34666_RS13340 | -

Genes: WP_001398753.1, ECC34666_RS13340